AGORA2 Paeniclostridium sordellii 8483: Transport, extracellular (part 1 of 2)
Organism: Paeniclostridium sordellii 8483
147 reactions and 124 genes.
Reactions are grouped by the subsystem they have in other AGORA2 strains.

1. Acetaldehyde Reversible Transport
   Acetaldehyde [extracellular] <-> Acetaldehyde [cytoplasm]

2. N-Acetyl-D-glucosamine transport via PEP:Pyr PTS, EC 2.7.1.69
   N-acetyl-D-glucosamine [extracellular] + Phosphoenolpyruvate [cytoplasm] -> N-acetyl-D-glucosamine 6-phosphate(2-) [cytoplasm] + Pyruvate [cytoplasm]
   Genes: Paeniclostridium_sordellii_8483__.RAST.CDS.492 and unknown gene and Paeniclostridium_sordellii_8483__.RAST.CDS.492 and Paeniclostridium_sordellii_8483__.RAST.CDS.162

3. acetate transporter
   Acetate [extracellular] <-> Acetate [cytoplasm]

4. Adenosine Transport Cnt3
   Adenosine [extracellular] + H+ [extracellular] <-> Adenosine [cytoplasm] + H+ [cytoplasm]
   Genes: Paeniclostridium_sordellii_8483__.RAST.CDS.286

5. Adenosylcobalamin transport via ABC system
   Adenosylcobalamin [extracellular] + ATP [cytoplasm] + H2O [cytoplasm] -> Adenosylcobalamin [cytoplasm] + ADP [cytoplasm] + H+ [cytoplasm] + phosphate [cytoplasm]
   Genes: (Paeniclostridium_sordellii_8483__.RAST.CDS.1465 or Paeniclostridium_sordellii_8483__.RAST.CDS.3023) and (Paeniclostridium_sordellii_8483__.RAST.CDS.376 or Paeniclostridium_sordellii_8483__.RAST.CDS.3022 or Paeniclostridium_sordellii_8483__.RAST.CDS.1464) and (Paeniclostridium_sordellii_8483__.RAST.CDS.377 or Paeniclostridium_sordellii_8483__.RAST.CDS.2300 or Paeniclostridium_sordellii_8483__.RAST.CDS.1463 or Paeniclostridium_sordellii_8483__.RAST.CDS.3021)

6. L-alanyl-L-aspartate transport via ABC system
   L-alanyl-L-aspartate [extracellular] + ATP [cytoplasm] + H2O [cytoplasm] -> ADP [cytoplasm] + L-alanyl-L-aspartate [cytoplasm] + H+ [cytoplasm] + phosphate [cytoplasm]
   Genes: Paeniclostridium_sordellii_8483__.RAST.CDS.448 or Paeniclostridium_sordellii_8483__.RAST.CDS.882 or Paeniclostridium_sordellii_8483__.RAST.CDS.450 or Paeniclostridium_sordellii_8483__.RAST.CDS.883 or Paeniclostridium_sordellii_8483__.RAST.CDS.449 or Paeniclostridium_sordellii_8483__.RAST.CDS.830 or Paeniclostridium_sordellii_8483__.RAST.CDS.453 or Paeniclostridium_sordellii_8483__.RAST.CDS.2034 or Paeniclostridium_sordellii_8483__.RAST.CDS.825 or Paeniclostridium_sordellii_8483__.RAST.CDS.454

7. L-alanyl-L-glutamine transport via ABC system
   L-alanyl-L-glutamine [extracellular] + ATP [cytoplasm] + H2O [cytoplasm] -> ADP [cytoplasm] + L-alanyl-L-glutamine [cytoplasm] + H+ [cytoplasm] + phosphate [cytoplasm]
   Genes: Paeniclostridium_sordellii_8483__.RAST.CDS.448 or Paeniclostridium_sordellii_8483__.RAST.CDS.882 or Paeniclostridium_sordellii_8483__.RAST.CDS.450 or Paeniclostridium_sordellii_8483__.RAST.CDS.883 or Paeniclostridium_sordellii_8483__.RAST.CDS.449 or Paeniclostridium_sordellii_8483__.RAST.CDS.830 or Paeniclostridium_sordellii_8483__.RAST.CDS.453 or Paeniclostridium_sordellii_8483__.RAST.CDS.2034 or Paeniclostridium_sordellii_8483__.RAST.CDS.825 or Paeniclostridium_sordellii_8483__.RAST.CDS.454

8. L-alanyl-L-glutamate transport via ABC system
   L-alanyl-L-glutamate [extracellular] + ATP [cytoplasm] + H2O [cytoplasm] -> ADP [cytoplasm] + L-alanyl-L-glutamate [cytoplasm] + H+ [cytoplasm] + phosphate [cytoplasm]
   Genes: Paeniclostridium_sordellii_8483__.RAST.CDS.882 or Paeniclostridium_sordellii_8483__.RAST.CDS.448 or Paeniclostridium_sordellii_8483__.RAST.CDS.450 or Paeniclostridium_sordellii_8483__.RAST.CDS.449 or Paeniclostridium_sordellii_8483__.RAST.CDS.883 or Paeniclostridium_sordellii_8483__.RAST.CDS.2034 or Paeniclostridium_sordellii_8483__.RAST.CDS.454 or Paeniclostridium_sordellii_8483__.RAST.CDS.825 or Paeniclostridium_sordellii_8483__.RAST.CDS.830 or Paeniclostridium_sordellii_8483__.RAST.CDS.453

9. L-alanylglycine transport via ABC system
   L-alanylglycine [extracellular] + ATP [cytoplasm] + H2O [cytoplasm] -> ADP [cytoplasm] + L-alanylglycine [cytoplasm] + H+ [cytoplasm] + phosphate [cytoplasm]
   Genes: Paeniclostridium_sordellii_8483__.RAST.CDS.448 or Paeniclostridium_sordellii_8483__.RAST.CDS.882 or Paeniclostridium_sordellii_8483__.RAST.CDS.450 or Paeniclostridium_sordellii_8483__.RAST.CDS.449 or Paeniclostridium_sordellii_8483__.RAST.CDS.883 or Paeniclostridium_sordellii_8483__.RAST.CDS.825 or Paeniclostridium_sordellii_8483__.RAST.CDS.454 or Paeniclostridium_sordellii_8483__.RAST.CDS.2034 or Paeniclostridium_sordellii_8483__.RAST.CDS.453 or Paeniclostridium_sordellii_8483__.RAST.CDS.830

10. L-alanyl-L-histidine transport via ABC system
   L-alanyl-L-histidine [extracellular] + ATP [cytoplasm] + H2O [cytoplasm] -> ADP [cytoplasm] + L-alanyl-L-histidine [cytoplasm] + H+ [cytoplasm] + phosphate [cytoplasm]
   Genes: Paeniclostridium_sordellii_8483__.RAST.CDS.882 or Paeniclostridium_sordellii_8483__.RAST.CDS.448 or Paeniclostridium_sordellii_8483__.RAST.CDS.450 or Paeniclostridium_sordellii_8483__.RAST.CDS.883 or Paeniclostridium_sordellii_8483__.RAST.CDS.449 or Paeniclostridium_sordellii_8483__.RAST.CDS.453 or Paeniclostridium_sordellii_8483__.RAST.CDS.830 or Paeniclostridium_sordellii_8483__.RAST.CDS.454 or Paeniclostridium_sordellii_8483__.RAST.CDS.825 or Paeniclostridium_sordellii_8483__.RAST.CDS.2034

11. L-alanyl-L-leucine transport via ABC system
   L-alanyl-L-leucine [extracellular] + ATP [cytoplasm] + H2O [cytoplasm] -> ADP [cytoplasm] + L-alanyl-L-leucine [cytoplasm] + H+ [cytoplasm] + phosphate [cytoplasm]
   Genes: Paeniclostridium_sordellii_8483__.RAST.CDS.882 or Paeniclostridium_sordellii_8483__.RAST.CDS.448 or Paeniclostridium_sordellii_8483__.RAST.CDS.450 or Paeniclostridium_sordellii_8483__.RAST.CDS.883 or Paeniclostridium_sordellii_8483__.RAST.CDS.449 or Paeniclostridium_sordellii_8483__.RAST.CDS.830 or Paeniclostridium_sordellii_8483__.RAST.CDS.453 or Paeniclostridium_sordellii_8483__.RAST.CDS.2034 or Paeniclostridium_sordellii_8483__.RAST.CDS.825 or Paeniclostridium_sordellii_8483__.RAST.CDS.454

12. L-alanyl-L-threonine transport via ABC system
   L-alanyl-L-threonine [extracellular] + ATP [cytoplasm] + H2O [cytoplasm] -> ADP [cytoplasm] + L-alanyl-L-threonine [cytoplasm] + H+ [cytoplasm] + phosphate [cytoplasm]
   Genes: Paeniclostridium_sordellii_8483__.RAST.CDS.882 or Paeniclostridium_sordellii_8483__.RAST.CDS.448 or Paeniclostridium_sordellii_8483__.RAST.CDS.450 or Paeniclostridium_sordellii_8483__.RAST.CDS.449 or Paeniclostridium_sordellii_8483__.RAST.CDS.883 or Paeniclostridium_sordellii_8483__.RAST.CDS.453 or Paeniclostridium_sordellii_8483__.RAST.CDS.830 or Paeniclostridium_sordellii_8483__.RAST.CDS.454 or Paeniclostridium_sordellii_8483__.RAST.CDS.825 or Paeniclostridium_sordellii_8483__.RAST.CDS.2034

13. L-Alanine Reversible Transport via Proton Symport
   L-alanine [extracellular] + H+ [extracellular] <-> L-alanine [cytoplasm] + H+ [cytoplasm]
   Genes: Paeniclostridium_sordellii_8483__.RAST.CDS.724

14. arbutin transport via PEP:Pyr PTS
   Arbutin [extracellular] + Phosphoenolpyruvate [cytoplasm] -> Arbutin 6-phosphate [cytoplasm] + Pyruvate [cytoplasm]
   Genes: unknown genes and Paeniclostridium_sordellii_8483__.RAST.CDS.162 and unknown genes

15. L arginine transport in via proton symport
   L-arginine [extracellular] + H+ [extracellular] -> L-arginine [cytoplasm] + H+ [cytoplasm]

16. Y+Lat2 Utilized Transport
   L-arginine [extracellular] + Ornithine [cytoplasm] <-> L-arginine [cytoplasm] + Ornithine [extracellular]
   Genes: Paeniclostridium_sordellii_8483__.RAST.CDS.2686 or Paeniclostridium_sordellii_8483__.RAST.CDS.2912 or Paeniclostridium_sordellii_8483__.RAST.CDS.873 or Paeniclostridium_sordellii_8483__.RAST.CDS.2648 or Paeniclostridium_sordellii_8483__.RAST.CDS.548 or Paeniclostridium_sordellii_8483__.RAST.CDS.2086

17. arsenobetaine transport in via proton symport
   Arsenobetaine [extracellular] + H+ [extracellular] <-> Arsenobetaine [cytoplasm] + H+ [cytoplasm]
   Genes: Paeniclostridium_sordellii_8483__.RAST.CDS.2863 or Paeniclostridium_sordellii_8483__.RAST.CDS.2448

18. arsenite transport via diffusion
   arsenite [extracellular] <-> arsenite [cytoplasm]
   Genes: Paeniclostridium_sordellii_8483__.RAST.CDS.1628

19. Arsenate transport via permease
   arsenate [extracellular] <-> arsenate [cytoplasm]
   Genes: Paeniclostridium_sordellii_8483__.RAST.CDS.1628

20. L-aspartate reversible transport via proton symport
   L-aspartate [extracellular] + H+ [extracellular] <-> L-aspartate [cytoplasm] + H+ [cytoplasm]

21. Transport of (R)-3-hydroxybutanoate [extraorganism-cytosol](passive)
   (R)-3-hydroxybutyrate [extracellular] <-> (R)-3-hydroxybutyrate [cytoplasm]
   Genes: Paeniclostridium_sordellii_8483__.RAST.CDS.2190

22. Biotin transport via ABC system
   ATP [cytoplasm] + Biotin [extracellular] + H2O [cytoplasm] -> ADP [cytoplasm] + Biotin [cytoplasm] + H+ [cytoplasm] + phosphate [cytoplasm]
   Genes: Paeniclostridium_sordellii_8483__.RAST.CDS.540

23. butanesulfonate transport via ABC system
   ATP [cytoplasm] + butanesulfonate [extracellular] + H2O [cytoplasm] -> ADP [cytoplasm] + butanesulfonate [cytoplasm] + H+ [cytoplasm] + phosphate [cytoplasm]
   Genes: Paeniclostridium_sordellii_8483__.RAST.CDS.1756 and unknown gene and Paeniclostridium_sordellii_8483__.RAST.CDS.774

24. Butyrate Transport via Proton Symport, Reversible
   Butyrate [extracellular] + H+ [extracellular] <-> Butyrate [cytoplasm] + H+ [cytoplasm]

25. Calcium transport via proton antiport, irreversible
   calcium(2+) [extracellular] + H+ [cytoplasm] -> calcium(2+) [cytoplasm] + H+ [extracellular]
   Genes: Paeniclostridium_sordellii_8483__.RAST.CDS.3109

26. Cob(1)alamin transport via ABC system, EC 3.6.3.33
   ATP [cytoplasm] + Cob(I)alamin [extracellular] + H2O [cytoplasm] -> ADP [cytoplasm] + Cob(I)alamin [cytoplasm] + H+ [cytoplasm] + phosphate [cytoplasm]
   Genes: (Paeniclostridium_sordellii_8483__.RAST.CDS.377 or Paeniclostridium_sordellii_8483__.RAST.CDS.2300 or Paeniclostridium_sordellii_8483__.RAST.CDS.1463 or Paeniclostridium_sordellii_8483__.RAST.CDS.3021) and unknown gene and (Paeniclostridium_sordellii_8483__.RAST.CDS.1464 or Paeniclostridium_sordellii_8483__.RAST.CDS.3022 or Paeniclostridium_sordellii_8483__.RAST.CDS.376) and (Paeniclostridium_sordellii_8483__.RAST.CDS.1465 or Paeniclostridium_sordellii_8483__.RAST.CDS.3023)

27. Cob(II)alamin transport via ABC system
   ATP [cytoplasm] + Cob(II)alamin [extracellular] + H2O [cytoplasm] -> ADP [cytoplasm] + Cob(II)alamin [cytoplasm] + H+ [cytoplasm] + phosphate [cytoplasm]
   Genes: (Paeniclostridium_sordellii_8483__.RAST.CDS.3022 or Paeniclostridium_sordellii_8483__.RAST.CDS.1464 or Paeniclostridium_sordellii_8483__.RAST.CDS.376) and (Paeniclostridium_sordellii_8483__.RAST.CDS.1465 or Paeniclostridium_sordellii_8483__.RAST.CDS.3023) and (Paeniclostridium_sordellii_8483__.RAST.CDS.3021 or Paeniclostridium_sordellii_8483__.RAST.CDS.2300 or Paeniclostridium_sordellii_8483__.RAST.CDS.1463 or Paeniclostridium_sordellii_8483__.RAST.CDS.377)

28. cadmium transport out via ABC system, EC 3.6.3.3, 3.6.3.46
   ATP [cytoplasm] + Cadmium [cytoplasm] + H2O [cytoplasm] -> ADP [cytoplasm] + Cadmium [extracellular] + H+ [cytoplasm] + phosphate [cytoplasm]
   Genes: Paeniclostridium_sordellii_8483__.RAST.CDS.585 or Paeniclostridium_sordellii_8483__.RAST.CDS.3220 or Paeniclostridium_sordellii_8483__.RAST.CDS.2705

29. cellobiose transport via PEPPyr PTS
   cellobiose [extracellular] + Phosphoenolpyruvate [cytoplasm] -> 6-Phospho-beta-D-glucosyl-(1,4)-D-glucose [cytoplasm] + Pyruvate [cytoplasm]
   Genes: ((Paeniclostridium_sordellii_8483__.RAST.CDS.1858 or Paeniclostridium_sordellii_8483__.RAST.CDS.236) and (Paeniclostridium_sordellii_8483__.RAST.CDS.2656 or Paeniclostridium_sordellii_8483__.RAST.CDS.756 or Paeniclostridium_sordellii_8483__.RAST.CDS.782 or Paeniclostridium_sordellii_8483__.RAST.CDS.1528 or Paeniclostridium_sordellii_8483__.RAST.CDS.238)) or Paeniclostridium_sordellii_8483__.RAST.CDS.237

30. L-cysteinylglycine transport via ABC system
   ATP [cytoplasm] + L-cysteinylglycine [extracellular] + H2O [cytoplasm] -> ADP [cytoplasm] + L-cysteinylglycine [cytoplasm] + H+ [cytoplasm] + phosphate [cytoplasm]
   Genes: Paeniclostridium_sordellii_8483__.RAST.CDS.448 or Paeniclostridium_sordellii_8483__.RAST.CDS.882 or Paeniclostridium_sordellii_8483__.RAST.CDS.450 or Paeniclostridium_sordellii_8483__.RAST.CDS.449 or Paeniclostridium_sordellii_8483__.RAST.CDS.883 or Paeniclostridium_sordellii_8483__.RAST.CDS.825 or Paeniclostridium_sordellii_8483__.RAST.CDS.454 or Paeniclostridium_sordellii_8483__.RAST.CDS.2034 or Paeniclostridium_sordellii_8483__.RAST.CDS.453 or Paeniclostridium_sordellii_8483__.RAST.CDS.830

31. methanethiol diffusion
   Methanethiol [cytoplasm] <-> Methanethiol [extracellular]

32. CO2 Transporter via Diffusion
   CO2 [extracellular] <-> CO2 [cytoplasm]

33. cobalt transport in/out via permease (no H+)
   Co2+ [cytoplasm] <-> Co2+ [extracellular]

34. chromate transport out via proton antiport
   chromate [cytoplasm] + H+ [extracellular] <-> chromate [extracellular] + H+ [cytoplasm]
   Genes: Paeniclostridium_sordellii_8483__.RAST.CDS.482 or Paeniclostridium_sordellii_8483__.RAST.CDS.481

35. Cytidine Transport in via Proton Symport, Reversible
   Cytidine [extracellular] + H+ [extracellular] <-> Cytidine [cytoplasm] + H+ [cytoplasm]
   Genes: Paeniclostridium_sordellii_8483__.RAST.CDS.286

36. deoxyadenosine transport in via proton symport reversible
   2-deoxyadenosine [extracellular] + H+ [extracellular] <-> 2-deoxyadenosine [cytoplasm] + H+ [cytoplasm]
   Genes: Paeniclostridium_sordellii_8483__.RAST.CDS.286 and unknown gene

37. D-Alanine Transport via Proton Symport
   D-alanine [extracellular] + H+ [extracellular] <-> D-alanine [cytoplasm] + H+ [cytoplasm]
   Genes: Paeniclostridium_sordellii_8483__.RAST.CDS.724

38. M-diaminopimelic acid ABC transport
   meso-2,6-Diaminoheptanedioate [extracellular] + ATP [cytoplasm] + H2O [cytoplasm] -> meso-2,6-Diaminoheptanedioate [cytoplasm] + ADP [cytoplasm] + H+ [cytoplasm] + phosphate [cytoplasm]

39. deoxycytidine transport in via proton symport reversible
   Deoxycytidine [extracellular] + H+ [extracellular] <-> Deoxycytidine [cytoplasm] + H+ [cytoplasm]
   Genes: Paeniclostridium_sordellii_8483__.RAST.CDS.286

40. deoxyguanosine transport in via proton symport
   Deoxyguanosine [extracellular] + H+ [extracellular] -> Deoxyguanosine [cytoplasm] + H+ [cytoplasm]
   Genes: Paeniclostridium_sordellii_8483__.RAST.CDS.286

41. deoxyinosine transport in via proton symport
   Deoxyinosine [extracellular] + H+ [extracellular] -> Deoxyinosine [cytoplasm] + H+ [cytoplasm]
   Genes: Paeniclostridium_sordellii_8483__.RAST.CDS.286

42. Deoxyribose transport via ABC system
   ATP [cytoplasm] + 2-deoxy-D-ribose [extracellular] + H2O [cytoplasm] -> ADP [cytoplasm] + 2-deoxy-D-ribose [cytoplasm] + H+ [cytoplasm] + phosphate [cytoplasm]
   Genes: Paeniclostridium_sordellii_8483__.RAST.CDS.3079 and (Paeniclostridium_sordellii_8483__.RAST.CDS.3077 or Paeniclostridium_sordellii_8483__.RAST.CDS.859) and (Paeniclostridium_sordellii_8483__.RAST.CDS.3078 or Paeniclostridium_sordellii_8483__.RAST.CDS.858) and Paeniclostridium_sordellii_8483__.RAST.CDS.3076

43. deoxyuridine transport in via proton symport
   Deoxyuridine [extracellular] + H+ [extracellular] -> Deoxyuridine [cytoplasm] + H+ [cytoplasm]
   Genes: Paeniclostridium_sordellii_8483__.RAST.CDS.286

44. D-Lactate Transport via Proton Symport
   H+ [extracellular] + D-lactate [extracellular] <-> H+ [cytoplasm] + D-lactate [cytoplasm]

45. ethanesulfonate transport via ABC system
   ATP [cytoplasm] + ethanesulfonate [extracellular] + H2O [cytoplasm] -> ADP [cytoplasm] + ethanesulfonate [cytoplasm] + H+ [cytoplasm] + phosphate [cytoplasm]
   Genes: unknown gene and Paeniclostridium_sordellii_8483__.RAST.CDS.1756 and Paeniclostridium_sordellii_8483__.RAST.CDS.774

46. ethanol reversible transport via proton symport
   Ethanol [extracellular] + H+ [extracellular] <-> Ethanol [cytoplasm] + H+ [cytoplasm]

47. iron (II) transport via ABC system
   ATP [cytoplasm] + Fe2+ [extracellular] + H2O [cytoplasm] -> ADP [cytoplasm] + Fe2+ [cytoplasm] + H+ [cytoplasm] + phosphate [cytoplasm]
   Genes: Paeniclostridium_sordellii_8483__.RAST.CDS.3104 or Paeniclostridium_sordellii_8483__.RAST.CDS.2064 or Paeniclostridium_sordellii_8483__.RAST.CDS.2999

48. iron (III) transport via ABC system, EC 3.6.3.30
   ATP [cytoplasm] + Fe3+ [extracellular] + H2O [cytoplasm] -> ADP [cytoplasm] + Fe3+ [cytoplasm] + H+ [cytoplasm] + phosphate [cytoplasm]

49. Ferrichrome transport via ABC module
   ATP [cytoplasm] + Ferrichrome [extracellular] + H2O [cytoplasm] -> ADP [cytoplasm] + Ferrichrome [cytoplasm] + H+ [cytoplasm] + phosphate [cytoplasm]
   Genes: (Paeniclostridium_sordellii_8483__.RAST.CDS.1524 and unknown gene and Paeniclostridium_sordellii_8483__.RAST.CDS.1522) or unknown genes and Paeniclostridium_sordellii_8483__.RAST.CDS.3016 and unknown gene)

50. iron (III) dicitrate transport via ABC system
   ATP [cytoplasm] + 2 Citrate [extracellular] + Fe3+ [extracellular] + H2O [cytoplasm] -> ADP [cytoplasm] + 2 Citrate [cytoplasm] + Fe3+ [cytoplasm] + H+ [cytoplasm] + phosphate [cytoplasm]
   Genes: Paeniclostridium_sordellii_8483__.RAST.CDS.2297 or Paeniclostridium_sordellii_8483__.RAST.CDS.2299 or Paeniclostridium_sordellii_8483__.RAST.CDS.2298

51. Folate Transport via Proton Symport
   Folate [extracellular] + H+ [extracellular] <-> Folate [cytoplasm] + H+ [cytoplasm]

52. formate transport in via proton symport
   Formate [extracellular] + H+ [extracellular] <-> Formate [cytoplasm] + H+ [cytoplasm]
   Genes: Paeniclostridium_sordellii_8483__.RAST.CDS.462 or Paeniclostridium_sordellii_8483__.RAST.CDS.461

53. D-fructose transport via PEP:Pyr PTS
   D-Fructose [extracellular] + Phosphoenolpyruvate [cytoplasm] -> D-Fructose 1-phosphate [cytoplasm] + Pyruvate [cytoplasm]
   Genes: unknown gene and Paeniclostridium_sordellii_8483__.RAST.CDS.3125 and Paeniclostridium_sordellii_8483__.RAST.CDS.162 and Paeniclostridium_sordellii_8483__.RAST.CDS.3125 and Paeniclostridium_sordellii_8483__.RAST.CDS.3125

54. fumarate reversible transport via symport
   Fumarate [extracellular] + H+ [extracellular] <-> Fumarate [cytoplasm] + H+ [cytoplasm]
   Genes: Paeniclostridium_sordellii_8483__.RAST.CDS.2666

55. Galactitol transport via PEP:Pyr PTS
   galactitol [extracellular] + Phosphoenolpyruvate [cytoplasm] -> Galactitol 1-phosphate [cytoplasm] + Pyruvate [cytoplasm]
   Genes: unknown gene and Paeniclostridium_sordellii_8483__.RAST.CDS.162 and unknown genes

56. D-glucosamine transport via PEP:Pyr PTS
   D-Glucosamine [extracellular] + Phosphoenolpyruvate [cytoplasm] -> D-Glucosamine 6-phosphate [cytoplasm] + Pyruvate [cytoplasm]
   Genes: Paeniclostridium_sordellii_8483__.RAST.CDS.162 and unknown gene

57. D-glucose transport via PEP:Pyr PTS
   D-glucose [extracellular] + Phosphoenolpyruvate [cytoplasm] -> D-Glucose 6-phosphate [cytoplasm] + Pyruvate [cytoplasm]
   Genes: (Paeniclostridium_sordellii_8483__.RAST.CDS.723 and Paeniclostridium_sordellii_8483__.RAST.CDS.723 and Paeniclostridium_sordellii_8483__.RAST.CDS.723) or (Paeniclostridium_sordellii_8483__.RAST.CDS.723 and unknown gene and Paeniclostridium_sordellii_8483__.RAST.CDS.723 and Paeniclostridium_sordellii_8483__.RAST.CDS.162 and Paeniclostridium_sordellii_8483__.RAST.CDS.723) or ((Paeniclostridium_sordellii_8483__.RAST.CDS.2395 or Paeniclostridium_sordellii_8483__.RAST.CDS.2753) and (Paeniclostridium_sordellii_8483__.RAST.CDS.2753 or Paeniclostridium_sordellii_8483__.RAST.CDS.2395))

58. 4-aminobutyrate/glutamate antiport
   4-Aminobutanoate [cytoplasm] + L-glutamate [extracellular] <-> 4-Aminobutanoate [extracellular] + L-glutamate [cytoplasm]
   Genes: Paeniclostridium_sordellii_8483__.RAST.CDS.2137 or Paeniclostridium_sordellii_8483__.RAST.CDS.2905

59. L-glutamate transport via proton symport, reversible
   L-glutamate [extracellular] + H+ [extracellular] <-> L-glutamate [cytoplasm] + H+ [cytoplasm]
   Genes: Paeniclostridium_sordellii_8483__.RAST.CDS.2353 or Paeniclostridium_sordellii_8483__.RAST.CDS.819 or Paeniclostridium_sordellii_8483__.RAST.CDS.881

60. Glycyl-L-asparagine transport via ABC system
   ATP [cytoplasm] + Glycyl-L-asparagine [extracellular] + H2O [cytoplasm] -> ADP [cytoplasm] + Glycyl-L-asparagine [cytoplasm] + H+ [cytoplasm] + phosphate [cytoplasm]
   Genes: Paeniclostridium_sordellii_8483__.RAST.CDS.448 or Paeniclostridium_sordellii_8483__.RAST.CDS.882 or Paeniclostridium_sordellii_8483__.RAST.CDS.450 or Paeniclostridium_sordellii_8483__.RAST.CDS.449 or Paeniclostridium_sordellii_8483__.RAST.CDS.883 or Paeniclostridium_sordellii_8483__.RAST.CDS.453 or Paeniclostridium_sordellii_8483__.RAST.CDS.830 or Paeniclostridium_sordellii_8483__.RAST.CDS.454 or Paeniclostridium_sordellii_8483__.RAST.CDS.825 or Paeniclostridium_sordellii_8483__.RAST.CDS.2034

61. Glycyl-L-aspartate transport via ABC system
   ATP [cytoplasm] + Glycyl-L-aspartate [extracellular] + H2O [cytoplasm] -> ADP [cytoplasm] + Glycyl-L-aspartate [cytoplasm] + H+ [cytoplasm] + phosphate [cytoplasm]
   Genes: Paeniclostridium_sordellii_8483__.RAST.CDS.882 or Paeniclostridium_sordellii_8483__.RAST.CDS.448 or Paeniclostridium_sordellii_8483__.RAST.CDS.450 or Paeniclostridium_sordellii_8483__.RAST.CDS.883 or Paeniclostridium_sordellii_8483__.RAST.CDS.449 or Paeniclostridium_sordellii_8483__.RAST.CDS.830 or Paeniclostridium_sordellii_8483__.RAST.CDS.453 or Paeniclostridium_sordellii_8483__.RAST.CDS.2034 or Paeniclostridium_sordellii_8483__.RAST.CDS.825 or Paeniclostridium_sordellii_8483__.RAST.CDS.454

62. Glycine betaine transport via ABC system
   ATP [cytoplasm] + glycine betaine [extracellular] + H2O [cytoplasm] -> ADP [cytoplasm] + glycine betaine [cytoplasm] + H+ [cytoplasm] + phosphate [cytoplasm]
   Genes: Paeniclostridium_sordellii_8483__.RAST.CDS.2192

63. Glycine betaine transport via proton symport, reversible
   glycine betaine [extracellular] + H+ [extracellular] <-> glycine betaine [cytoplasm] + H+ [cytoplasm]
   Genes: Paeniclostridium_sordellii_8483__.RAST.CDS.2863 or Paeniclostridium_sordellii_8483__.RAST.CDS.2448

64. glycerol-3-phosphate transport in via proton symport
   Glycerol 3-phosphate [extracellular] + H+ [extracellular] <-> Glycerol 3-phosphate [cytoplasm] + H+ [cytoplasm]
   Genes: Paeniclostridium_sordellii_8483__.RAST.CDS.2940

65. Gly-Cys ABC transporter
   ATP [cytoplasm] + Gly-Cys [extracellular] + H2O [cytoplasm] -> ADP [cytoplasm] + Gly-Cys [cytoplasm] + H+ [cytoplasm] + phosphate [cytoplasm]
   Genes: Paeniclostridium_sordellii_8483__.RAST.CDS.448 or Paeniclostridium_sordellii_8483__.RAST.CDS.882 or Paeniclostridium_sordellii_8483__.RAST.CDS.450 or Paeniclostridium_sordellii_8483__.RAST.CDS.883 or Paeniclostridium_sordellii_8483__.RAST.CDS.449 or Paeniclostridium_sordellii_8483__.RAST.CDS.454 or Paeniclostridium_sordellii_8483__.RAST.CDS.825 or Paeniclostridium_sordellii_8483__.RAST.CDS.2034 or Paeniclostridium_sordellii_8483__.RAST.CDS.453 or Paeniclostridium_sordellii_8483__.RAST.CDS.830

66. Glycerol Transport via Channel
   Glycerol [cytoplasm] <-> Glycerol [extracellular]
   Genes: Paeniclostridium_sordellii_8483__.RAST.CDS.1409

67. Glycyl-L-glutamine transport via ABC system
   ATP [cytoplasm] + Glycyl-L-glutamine [extracellular] + H2O [cytoplasm] -> ADP [cytoplasm] + Glycyl-L-glutamine [cytoplasm] + H+ [cytoplasm] + phosphate [cytoplasm]
   Genes: Paeniclostridium_sordellii_8483__.RAST.CDS.448 or Paeniclostridium_sordellii_8483__.RAST.CDS.882 or Paeniclostridium_sordellii_8483__.RAST.CDS.450 or Paeniclostridium_sordellii_8483__.RAST.CDS.449 or Paeniclostridium_sordellii_8483__.RAST.CDS.883 or Paeniclostridium_sordellii_8483__.RAST.CDS.830 or Paeniclostridium_sordellii_8483__.RAST.CDS.453 or Paeniclostridium_sordellii_8483__.RAST.CDS.2034 or Paeniclostridium_sordellii_8483__.RAST.CDS.454 or Paeniclostridium_sordellii_8483__.RAST.CDS.825